Aminobenzoate degradation in Archaeoglobus veneficus (strain DSM 11195 / SNP6)
Subsystem of Path2Models BMID000000141381, a genome-scale metabolic model of Archaeoglobus veneficus (strain DSM 11195 / SNP6). It holds 2 reactions and 2 genes.
The model assigns no subsystems; reactions are grouped by the KEGG pathway of their KEGG reaction, so a group may be only a fragment of its pathway. Arrows are two-way because the pipeline did not curate directions.

reaction | equation | compartment | EC | gene rule | PMID
MNXR59251_i: Benzoyl phosphate phosphohydrolase | H2O + Benzoyl phosphate <=> 2 H(+) + benzoate + phosphate | intracellular | 3.6.1.7 | ARCVE_RS03685 [Arcve_0749] | -
MNXR6332_i: 4-Nitrophenyl phosphate phosphohydrolase | H2O + 4-nitrophenyl phosphate <=> H(+) + 4-nitrophenolate + phosphate | intracellular | 3.1.3.1, 3.1.3.2, 3.1.3.41 | MetaCyc_GHD5_49_MONOMER | -